Phospholipid Biosynthesis CL(10:0/15:1(9Z)/23:1(9Z)/24:1(9Z)) (PW756753)

Organism: Escherichia coli
Category: Metabolic

Summary:
Phospholipids are membrane components in E. coli. The major phospholipids of E. coli are phosphatidylethanolamine, phosphatidylglycerol and cardiolipin. All phospholipids contain sn-glycerol-3-phosphate esterified with fatty acids at the sn-1 and sn-2 positions. The reaction starts from a glycerone phosphate (dihydroxyacetone phosphate) produced in glycolysis. The glycerone phosphate is transformed to a sn-glycerol 3-phosphate (glycerol 3 phosphate) by NADPH driven glycerol-3-phosphate dehydrogenase. Sn-glycerol 3-phosphate is transformed to a 1-acyl-sn-glycerol 3-phosphate(1-oleyl-2-lyso-phosphatidate , 1-palmitoylglycerol 3-phosphate , 1-stearoyl-sn-glycerol 3-phosphate). This can be achieve by a sn-glycerol-3-phosphate 1-0-acyltransferase that interacts either with a long-chain acyl-CoA or with an acyl-[acp]. The 1-acyl-sn-glycerol 3-phosphate is transformed into a 1,2-diacyl-sn-glycerol 3-phosphate through a 1-acylglycerol-3-phosphate O-acyltransferase. This compound is then converted into a CPD-diacylglycerol through a CTP (phosphatidate cytididyltransferase. CPD-diacylglycerol can be transformed either to a L-1-phosphatidylserine or a L-1-phosphatidylglycerol-phosphate through a phosphatidylserine synthase or a phosphatidylglycerophosphate synthase respectively. The L-1-phosphatidylserine transforms into L-1-phosphatidylethanolamine through a phosphatidylserine decarboxylase, o the other hand L-1-phosphatidylglycerol-phosphate gets transformed into a L-1-phosphatidyl-glycerol through a phosphatidylglycerophosphatase. These 2 products combines produce a cardiolipin and a ethanolamine. The L-1 phosphatidyl-glycerol can also interact with cardiolipin synthase resulting in a glycerol and a cardiolipin.

References:
PMID 26443744